Cardiolipin Biosynthesis CL(8:0/12:0/i-16:0/i-21:0) (SMP0668468)

Organism: Rattus norvegicus
Category: Metabolite Pathway / Metabolic
Propagated by homology from SMP0227436

Summary:
Cardiolipin (CL) is an important component of the inner mitochondrial membrane where it constitutes about 20% of the total lipid composition. It is essential for the optimal function of numerous enzymes that are involved in mitochondrial energy metabolism (Wikipedia). Cardiolipin biosynthesis occurs mainly in the mitochondria, but there also exists an alternative synthesis route for CDP-diacylglycerol that takes place in the endoplasmic reticulum. This second route may supplement this pathway. All membrane-localized enzymes are coloured dark green in the image. First, dihydroxyacetone phosphate (or glycerone phosphate) from glycolysis is used by the cytosolic enzyme glycerol-3-phosphate dehydrogenase [NAD(+)] to synthesize sn-glycerol 3-phosphate. Second, the mitochondrial outer membrane enzyme glycerol-3-phosphate acyltransferase esterifies an acyl-group to the sn-1 position of sn-glycerol 3-phosphate to form 1-acyl-sn-glycerol 3-phosphate (lysophosphatidic acid or LPA). Third, the enzyme 1-acyl-sn-glycerol-3-phosphate acyltransferase converts LPA into phosphatidic acid (PA or 1,2-diacyl-sn-glycerol 3-phosphate) by esterifying an acyl-group to the sn-2 position of the glycerol backbone. PA is then transferred to the inner mitochondrial membrane to continue cardiolipin synthesis. Fourth, magnesium-dependent phosphatidate cytidylyltransferase catalyzes the conversion of PA into CDP-diacylglycerol. Fifth, CDP-diacylglycerol--glycerol-3-phosphate 3-phosphatidyltransferase synthesizes phosphatidylglycerophosphate (PGP). Sixth, phosphatidylglycerophosphatase and protein-tyrosine phosphatase dephosphorylates PGP to form phosphatidylglycerol (PG). Last, cardiolipin synthase catalyzes the synthesis of cardiolipin by transferring a phosphatidyl group from a second CDP-diacylglycerol to PG. It requires a divalent metal cation cofactor.

References:
PMID 15057822, PMID 22673903, PMID 15489334, PMID 15632090